One subsystem of AGORA2 Cutibacterium acnes HL086PA1, a genome-scale metabolic model of Cutibacterium acnes HL086PA1, version 2.01: 9 reactions and 10 genes.

1. N-acetylglutamate synthase, EC 2.3.1.1
   Acetyl-CoA + L-glutamate => N-acetyl-L-glutamate(2-) + CoA + H+  (cytosol)
   Genes: 765093.3.2093_19_1.peg or 765093.3.2093_19_1.peg

2. Acetylornithine deacetylase, reversible, EC 3.5.1.14, 3.5.1.16
   N(2)-acetyl-L-ornithine + H2O <=> Acetate + Ornithine  (cytosol)
   Genes: 765093.3.2091_8.peg

3. Glycine Amidinotransferase, Cytosolic, EC 2.1.4.1
   L-arginine + Glycine <=> guanidinoacetic acid + Ornithine  (cytosol)
   Genes: HMPREF9591_RS10210 or WP_002520051.1

4. ornithine carbamoyltransferase, EC 2.1.3.3
   Carbamoyl phosphate + Ornithine <=> L-citrulline + H+ + phosphate  (cytosol)
   Genes: 765093.3.1298_21.peg

5. Ornithine Decarboxylase, EC 4.1.1.17
   H+ + Ornithine => CO2 + Putrescine  (cytosol)
   Genes: HMPREF9591_RS02185 or WP_002516817.1

6. Spermidine Synthase, EC 2.5.1.16
   S-Adenosylmethioninamine + Putrescine => 5-Methylthioadenosine + H+ + Spermidine  (cytosol)
   Genes: WP_002519472.1

7. N-acetyl-g-glutamyl-phosphate reductase, EC 1.2.1.38
   2-acetamido-5-oxopentanoate + NADP+ + phosphate <=> N-acetyl-L-gamma-glutamyl phosphate(3-) + H+ + NADPH  (cytosol)
   Genes: 765093.3.2092.peg

8. Arginase, EC 3.5.3.1
   L-arginine + H2O => Ornithine + Urea  (cytosol)
   Genes: WP_002526129.1

9. L-Glutamate 5-Semialdehyde Dehydratase (Spontaneous)
   L-Glutamate 5-semialdehyde => 1-Pyrroline-5-carboxylate + H2O + H+  (cytosol)

Genes: 765093.3.2093_19_1.peg, 765093.3.2091_8.peg, 765093.3.2092.peg, WP_002526129.1, HMPREF9591_RS10210, WP_002520051.1, 765093.3.1298_21.peg, HMPREF9591_RS02185, WP_002516817.1, WP_002519472.1

Subsystem: Urea cycle